Reactions with no subsystem in Saccharomyces cerevisiae S288C (part 95 of 132)
Subsystem of modelSCE_HSA (edkerk/pcSecYeastSpecies), a genome-scale metabolic model of Saccharomyces cerevisiae S288C. It holds 21267 reactions and 874 genes.

18262. r_YDR353W_peptide_translation
   1282 H2O + 641 ATP + 641 GTP + 36 Ala-tRNA(Ala) + 10 Arg-tRNA(Arg) + 10 Asn-tRNA(Asn) + 15 Asp-tRNA(Asp) + 4 Cys-tRNA(Cys) + 8 Gln-tRNA(Gln) + 24 Glu-tRNA(Glu) + 29 Gly-tRNA(Gly) + 5 His-tRNA(His) + 22 Ile-tRNA(Ile) + 24 Leu-tRNA(Leu) + 24 Lys-tRNA(Lys) + 10 Met-tRNA(Met) + 11 Phe-tRNA(Phe) + 13 Pro-tRNA(Pro) + 19 Ser-tRNA(Ser) + 28 Thr-tRNA(Thr) + 2 Trp-tRNA(Trp) + 9 Tyr-tRNA(Tyr) + 17 Val-tRNA(Val) → 1282 H+ + 1282 phosphate + 641 ADP + 641 GDP + 36 tRNA(Ala) + 10 tRNA(Arg) + 10 tRNA(Asn) + 15 tRNA(Asp) + 4 tRNA(Cys) + 8 tRNA(Gln) + 24 tRNA(Glu) + 29 tRNA(Gly) + 5 tRNA(His) + 22 tRNA(Ile) + 24 tRNA(Leu) + 24 tRNA(Lys) + 10 tRNA(Met) + 11 tRNA(Phe) + 13 tRNA(Pro) + 19 tRNA(Ser) + 28 tRNA(Thr) + 2 tRNA(Trp) + 9 tRNA(Tyr) + 17 tRNA(Val) + YDR353W_peptide  (cytoplasm)

18263. r_YDR354W_peptide_translation
   1526 H2O + 763 ATP + 763 GTP + 25 Ala-tRNA(Ala) + 6 Arg-tRNA(Arg) + 14 Asn-tRNA(Asn) + 19 Asp-tRNA(Asp) + 5 Cys-tRNA(Cys) + 7 Gln-tRNA(Gln) + 22 Glu-tRNA(Glu) + 29 Gly-tRNA(Gly) + 17 His-tRNA(His) + 22 Ile-tRNA(Ile) + 49 Leu-tRNA(Leu) + 28 Lys-tRNA(Lys) + 7 Met-tRNA(Met) + 13 Phe-tRNA(Phe) + 19 Pro-tRNA(Pro) + 38 Ser-tRNA(Ser) + 21 Thr-tRNA(Thr) + 4 Trp-tRNA(Trp) + 11 Tyr-tRNA(Tyr) + 25 Val-tRNA(Val) → 1526 H+ + 1526 phosphate + 763 ADP + 763 GDP + 25 tRNA(Ala) + 6 tRNA(Arg) + 14 tRNA(Asn) + 19 tRNA(Asp) + 5 tRNA(Cys) + 7 tRNA(Gln) + 22 tRNA(Glu) + 29 tRNA(Gly) + 17 tRNA(His) + 22 tRNA(Ile) + 49 tRNA(Leu) + 28 tRNA(Lys) + 7 tRNA(Met) + 13 tRNA(Phe) + 19 tRNA(Pro) + 38 tRNA(Ser) + 21 tRNA(Thr) + 4 tRNA(Trp) + 11 tRNA(Tyr) + 25 tRNA(Val) + YDR354W_peptide  (cytoplasm)

18264. r_YDR367W_peptide_translation
   890 H2O + 445 ATP + 445 GTP + 9 Ala-tRNA(Ala) + 5 Arg-tRNA(Arg) + 10 Asn-tRNA(Asn) + 8 Asp-tRNA(Asp) + 5 Cys-tRNA(Cys) + 9 Gln-tRNA(Gln) + 8 Glu-tRNA(Glu) + 10 Gly-tRNA(Gly) + 4 His-tRNA(His) + 19 Ile-tRNA(Ile) + 34 Leu-tRNA(Leu) + 13 Lys-tRNA(Lys) + 5 Met-tRNA(Met) + 16 Phe-tRNA(Phe) + 7 Pro-tRNA(Pro) + 17 Ser-tRNA(Ser) + 17 Thr-tRNA(Thr) + 6 Trp-tRNA(Trp) + 10 Tyr-tRNA(Tyr) + 10 Val-tRNA(Val) → 890 H+ + 890 phosphate + 445 ADP + 445 GDP + 9 tRNA(Ala) + 5 tRNA(Arg) + 10 tRNA(Asn) + 8 tRNA(Asp) + 5 tRNA(Cys) + 9 tRNA(Gln) + 8 tRNA(Glu) + 10 tRNA(Gly) + 4 tRNA(His) + 19 tRNA(Ile) + 34 tRNA(Leu) + 13 tRNA(Lys) + 5 tRNA(Met) + 16 tRNA(Phe) + 7 tRNA(Pro) + 17 tRNA(Ser) + 17 tRNA(Thr) + 6 tRNA(Trp) + 10 tRNA(Tyr) + 10 tRNA(Val) + YDR367W_peptide  (cytoplasm)

18265. r_YDR368W_peptide_translation
   1254 H2O + 627 ATP + 627 GTP + 22 Ala-tRNA(Ala) + 10 Arg-tRNA(Arg) + 18 Asn-tRNA(Asn) + 16 Asp-tRNA(Asp) + 2 Cys-tRNA(Cys) + 8 Gln-tRNA(Gln) + 21 Glu-tRNA(Glu) + 19 Gly-tRNA(Gly) + 6 His-tRNA(His) + 25 Ile-tRNA(Ile) + 29 Leu-tRNA(Leu) + 26 Lys-tRNA(Lys) + 6 Met-tRNA(Met) + 11 Phe-tRNA(Phe) + 18 Pro-tRNA(Pro) + 19 Ser-tRNA(Ser) + 19 Thr-tRNA(Thr) + 7 Trp-tRNA(Trp) + 7 Tyr-tRNA(Tyr) + 24 Val-tRNA(Val) → 1254 H+ + 1254 phosphate + 627 ADP + 627 GDP + 22 tRNA(Ala) + 10 tRNA(Arg) + 18 tRNA(Asn) + 16 tRNA(Asp) + 2 tRNA(Cys) + 8 tRNA(Gln) + 21 tRNA(Glu) + 19 tRNA(Gly) + 6 tRNA(His) + 25 tRNA(Ile) + 29 tRNA(Leu) + 26 tRNA(Lys) + 6 tRNA(Met) + 11 tRNA(Phe) + 18 tRNA(Pro) + 19 tRNA(Ser) + 19 tRNA(Thr) + 7 tRNA(Trp) + 7 tRNA(Tyr) + 24 tRNA(Val) + YDR368W_peptide  (cytoplasm)

18266. r_YDR371W_peptide_translation
   2050 H2O + 1025 ATP + 1025 GTP + 16 Ala-tRNA(Ala) + 18 Arg-tRNA(Arg) + 41 Asn-tRNA(Asn) + 30 Asp-tRNA(Asp) + 5 Cys-tRNA(Cys) + 13 Gln-tRNA(Gln) + 28 Glu-tRNA(Glu) + 35 Gly-tRNA(Gly) + 16 His-tRNA(His) + 40 Ile-tRNA(Ile) + 41 Leu-tRNA(Leu) + 43 Lys-tRNA(Lys) + 12 Met-tRNA(Met) + 33 Phe-tRNA(Phe) + 16 Pro-tRNA(Pro) + 47 Ser-tRNA(Ser) + 18 Thr-tRNA(Thr) + 9 Trp-tRNA(Trp) + 29 Tyr-tRNA(Tyr) + 22 Val-tRNA(Val) → 2050 H+ + 2050 phosphate + 1025 ADP + 1025 GDP + 16 tRNA(Ala) + 18 tRNA(Arg) + 41 tRNA(Asn) + 30 tRNA(Asp) + 5 tRNA(Cys) + 13 tRNA(Gln) + 28 tRNA(Glu) + 35 tRNA(Gly) + 16 tRNA(His) + 40 tRNA(Ile) + 41 tRNA(Leu) + 43 tRNA(Lys) + 12 tRNA(Met) + 33 tRNA(Phe) + 16 tRNA(Pro) + 47 tRNA(Ser) + 18 tRNA(Thr) + 9 tRNA(Trp) + 29 tRNA(Tyr) + 22 tRNA(Val) + YDR371W_peptide  (cytoplasm)

18267. r_YDR373W_peptide_translation
   766 H2O + 383 ATP + 383 GTP + 7 Ala-tRNA(Ala) + 7 Arg-tRNA(Arg) + 7 Asn-tRNA(Asn) + 17 Asp-tRNA(Asp) + 2 Cys-tRNA(Cys) + 5 Gln-tRNA(Gln) + 15 Glu-tRNA(Glu) + 12 Gly-tRNA(Gly) + 4 His-tRNA(His) + 11 Ile-tRNA(Ile) + 18 Leu-tRNA(Leu) + 15 Lys-tRNA(Lys) + 8 Met-tRNA(Met) + 16 Phe-tRNA(Phe) + 5 Pro-tRNA(Pro) + 12 Ser-tRNA(Ser) + 13 Thr-tRNA(Thr) + 2 Trp-tRNA(Trp) + 7 Tyr-tRNA(Tyr) + 8 Val-tRNA(Val) → 766 H+ + 766 phosphate + 383 ADP + 383 GDP + 7 tRNA(Ala) + 7 tRNA(Arg) + 7 tRNA(Asn) + 17 tRNA(Asp) + 2 tRNA(Cys) + 5 tRNA(Gln) + 15 tRNA(Glu) + 12 tRNA(Gly) + 4 tRNA(His) + 11 tRNA(Ile) + 18 tRNA(Leu) + 15 tRNA(Lys) + 8 tRNA(Met) + 16 tRNA(Phe) + 5 tRNA(Pro) + 12 tRNA(Ser) + 13 tRNA(Thr) + 2 tRNA(Trp) + 7 tRNA(Tyr) + 8 tRNA(Val) + YDR373W_peptide  (cytoplasm)

18268. r_YDR376W_peptide_translation
   1978 H2O + 989 ATP + 989 GTP + 18 Ala-tRNA(Ala) + 26 Arg-tRNA(Arg) + 30 Asn-tRNA(Asn) + 30 Asp-tRNA(Asp) + 5 Cys-tRNA(Cys) + 11 Gln-tRNA(Gln) + 32 Glu-tRNA(Glu) + 34 Gly-tRNA(Gly) + 10 His-tRNA(His) + 35 Ile-tRNA(Ile) + 45 Leu-tRNA(Leu) + 45 Lys-tRNA(Lys) + 7 Met-tRNA(Met) + 27 Phe-tRNA(Phe) + 22 Pro-tRNA(Pro) + 41 Ser-tRNA(Ser) + 23 Thr-tRNA(Thr) + 10 Trp-tRNA(Trp) + 14 Tyr-tRNA(Tyr) + 29 Val-tRNA(Val) → 1978 H+ + 1978 phosphate + 989 ADP + 989 GDP + 18 tRNA(Ala) + 26 tRNA(Arg) + 30 tRNA(Asn) + 30 tRNA(Asp) + 5 tRNA(Cys) + 11 tRNA(Gln) + 32 tRNA(Glu) + 34 tRNA(Gly) + 10 tRNA(His) + 35 tRNA(Ile) + 45 tRNA(Leu) + 45 tRNA(Lys) + 7 tRNA(Met) + 27 tRNA(Phe) + 22 tRNA(Pro) + 41 tRNA(Ser) + 23 tRNA(Thr) + 10 tRNA(Trp) + 14 tRNA(Tyr) + 29 tRNA(Val) + YDR376W_peptide  (cytoplasm)

18269. r_YDR377W_peptide_translation
   410 H2O + 205 ATP + 205 GTP + 13 Ala-tRNA(Ala) + 5 Arg-tRNA(Arg) + 5 Asn-tRNA(Asn) + 2 Asp-tRNA(Asp) + Gln-tRNA(Gln) + 3 Glu-tRNA(Glu) + 7 Gly-tRNA(Gly) + 6 His-tRNA(His) + 7 Ile-tRNA(Ile) + 6 Leu-tRNA(Leu) + 10 Lys-tRNA(Lys) + 3 Met-tRNA(Met) + 6 Phe-tRNA(Phe) + 7 Pro-tRNA(Pro) + 7 Ser-tRNA(Ser) + 2 Thr-tRNA(Thr) + Trp-tRNA(Trp) + 6 Tyr-tRNA(Tyr) + 5 Val-tRNA(Val) → 410 H+ + 410 phosphate + 205 ADP + 205 GDP + 13 tRNA(Ala) + 5 tRNA(Arg) + 5 tRNA(Asn) + 2 tRNA(Asp) + tRNA(Gln) + 3 tRNA(Glu) + 7 tRNA(Gly) + 6 tRNA(His) + 7 tRNA(Ile) + 6 tRNA(Leu) + 10 tRNA(Lys) + 3 tRNA(Met) + 6 tRNA(Phe) + 7 tRNA(Pro) + 7 tRNA(Ser) + 2 tRNA(Thr) + tRNA(Trp) + 6 tRNA(Tyr) + 5 tRNA(Val) + YDR377W_peptide  (cytoplasm)

18270. r_YDR380W_peptide_translation
   2546 H2O + 1273 ATP + 1273 GTP + 33 Ala-tRNA(Ala) + 21 Arg-tRNA(Arg) + 45 Asn-tRNA(Asn) + 35 Asp-tRNA(Asp) + 12 Cys-tRNA(Cys) + 24 Gln-tRNA(Gln) + 35 Glu-tRNA(Glu) + 42 Gly-tRNA(Gly) + 14 His-tRNA(His) + 47 Ile-tRNA(Ile) + 56 Leu-tRNA(Leu) + 42 Lys-tRNA(Lys) + 15 Met-tRNA(Met) + 30 Phe-tRNA(Phe) + 25 Pro-tRNA(Pro) + 49 Ser-tRNA(Ser) + 31 Thr-tRNA(Thr) + 6 Trp-tRNA(Trp) + 29 Tyr-tRNA(Tyr) + 45 Val-tRNA(Val) → 2546 H+ + 2546 phosphate + 1273 ADP + 1273 GDP + 33 tRNA(Ala) + 21 tRNA(Arg) + 45 tRNA(Asn) + 35 tRNA(Asp) + 12 tRNA(Cys) + 24 tRNA(Gln) + 35 tRNA(Glu) + 42 tRNA(Gly) + 14 tRNA(His) + 47 tRNA(Ile) + 56 tRNA(Leu) + 42 tRNA(Lys) + 15 tRNA(Met) + 30 tRNA(Phe) + 25 tRNA(Pro) + 49 tRNA(Ser) + 31 tRNA(Thr) + 6 tRNA(Trp) + 29 tRNA(Tyr) + 45 tRNA(Val) + YDR380W_peptide  (cytoplasm)

18271. r_YDR384C_peptide_translation
   1106 H2O + 553 ATP + 553 GTP + 16 Ala-tRNA(Ala) + 7 Arg-tRNA(Arg) + 16 Asn-tRNA(Asn) + 13 Asp-tRNA(Asp) + 9 Cys-tRNA(Cys) + 6 Gln-tRNA(Gln) + 7 Glu-tRNA(Glu) + 28 Gly-tRNA(Gly) + 2 His-tRNA(His) + 13 Ile-tRNA(Ile) + 38 Leu-tRNA(Leu) + 5 Lys-tRNA(Lys) + 9 Met-tRNA(Met) + 22 Phe-tRNA(Phe) + 10 Pro-tRNA(Pro) + 25 Ser-tRNA(Ser) + 21 Thr-tRNA(Thr) + 5 Trp-tRNA(Trp) + 11 Tyr-tRNA(Tyr) + 13 Val-tRNA(Val) → 1106 H+ + 1106 phosphate + 553 ADP + 553 GDP + 16 tRNA(Ala) + 7 tRNA(Arg) + 16 tRNA(Asn) + 13 tRNA(Asp) + 9 tRNA(Cys) + 6 tRNA(Gln) + 7 tRNA(Glu) + 28 tRNA(Gly) + 2 tRNA(His) + 13 tRNA(Ile) + 38 tRNA(Leu) + 5 tRNA(Lys) + 9 tRNA(Met) + 22 tRNA(Phe) + 10 tRNA(Pro) + 25 tRNA(Ser) + 21 tRNA(Thr) + 5 tRNA(Trp) + 11 tRNA(Tyr) + 13 tRNA(Val) + YDR384C_peptide  (cytoplasm)

18272. r_YDR387C_peptide_translation
   2226 H2O + 1113 ATP + 1113 GTP + 40 Ala-tRNA(Ala) + 27 Arg-tRNA(Arg) + 21 Asn-tRNA(Asn) + 20 Asp-tRNA(Asp) + 10 Cys-tRNA(Cys) + 11 Gln-tRNA(Gln) + 18 Glu-tRNA(Glu) + 32 Gly-tRNA(Gly) + 5 His-tRNA(His) + 53 Ile-tRNA(Ile) + 68 Leu-tRNA(Leu) + 15 Lys-tRNA(Lys) + 18 Met-tRNA(Met) + 35 Phe-tRNA(Phe) + 21 Pro-tRNA(Pro) + 59 Ser-tRNA(Ser) + 39 Thr-tRNA(Thr) + 6 Trp-tRNA(Trp) + 23 Tyr-tRNA(Tyr) + 35 Val-tRNA(Val) → 2226 H+ + 2226 phosphate + 1113 ADP + 1113 GDP + 40 tRNA(Ala) + 27 tRNA(Arg) + 21 tRNA(Asn) + 20 tRNA(Asp) + 10 tRNA(Cys) + 11 tRNA(Gln) + 18 tRNA(Glu) + 32 tRNA(Gly) + 5 tRNA(His) + 53 tRNA(Ile) + 68 tRNA(Leu) + 15 tRNA(Lys) + 18 tRNA(Met) + 35 tRNA(Phe) + 21 tRNA(Pro) + 59 tRNA(Ser) + 39 tRNA(Thr) + 6 tRNA(Trp) + 23 tRNA(Tyr) + 35 tRNA(Val) + YDR387C_peptide  (cytoplasm)

18273. r_YDR399W_peptide_translation
   890 H2O + 445 ATP + 445 GTP + 16 Ala-tRNA(Ala) + 8 Arg-tRNA(Arg) + 10 Asn-tRNA(Asn) + 16 Asp-tRNA(Asp) + 2 Cys-tRNA(Cys) + 10 Gln-tRNA(Gln) + 18 Glu-tRNA(Glu) + 11 Gly-tRNA(Gly) + 5 His-tRNA(His) + 19 Ile-tRNA(Ile) + 16 Leu-tRNA(Leu) + 20 Lys-tRNA(Lys) + 5 Met-tRNA(Met) + 9 Phe-tRNA(Phe) + 10 Pro-tRNA(Pro) + 10 Ser-tRNA(Ser) + 11 Thr-tRNA(Thr) + 3 Trp-tRNA(Trp) + 8 Tyr-tRNA(Tyr) + 15 Val-tRNA(Val) → 890 H+ + 890 phosphate + 445 ADP + 445 GDP + 16 tRNA(Ala) + 8 tRNA(Arg) + 10 tRNA(Asn) + 16 tRNA(Asp) + 2 tRNA(Cys) + 10 tRNA(Gln) + 18 tRNA(Glu) + 11 tRNA(Gly) + 5 tRNA(His) + 19 tRNA(Ile) + 16 tRNA(Leu) + 20 tRNA(Lys) + 5 tRNA(Met) + 9 tRNA(Phe) + 10 tRNA(Pro) + 10 tRNA(Ser) + 11 tRNA(Thr) + 3 tRNA(Trp) + 8 tRNA(Tyr) + 15 tRNA(Val) + YDR399W_peptide  (cytoplasm)

18274. r_YDR400W_peptide_translation
   1366 H2O + 683 ATP + 683 GTP + 26 Ala-tRNA(Ala) + 10 Arg-tRNA(Arg) + 21 Asn-tRNA(Asn) + 24 Asp-tRNA(Asp) + 7 Cys-tRNA(Cys) + 6 Gln-tRNA(Gln) + 18 Glu-tRNA(Glu) + 24 Gly-tRNA(Gly) + 8 His-tRNA(His) + 30 Ile-tRNA(Ile) + 29 Leu-tRNA(Leu) + 21 Lys-tRNA(Lys) + 9 Met-tRNA(Met) + 18 Phe-tRNA(Phe) + 22 Pro-tRNA(Pro) + 18 Ser-tRNA(Ser) + 17 Thr-tRNA(Thr) + 5 Trp-tRNA(Trp) + 14 Tyr-tRNA(Tyr) + 14 Val-tRNA(Val) → 1366 H+ + 1366 phosphate + 683 ADP + 683 GDP + 26 tRNA(Ala) + 10 tRNA(Arg) + 21 tRNA(Asn) + 24 tRNA(Asp) + 7 tRNA(Cys) + 6 tRNA(Gln) + 18 tRNA(Glu) + 24 tRNA(Gly) + 8 tRNA(His) + 30 tRNA(Ile) + 29 tRNA(Leu) + 21 tRNA(Lys) + 9 tRNA(Met) + 18 tRNA(Phe) + 22 tRNA(Pro) + 18 tRNA(Ser) + 17 tRNA(Thr) + 5 tRNA(Trp) + 14 tRNA(Tyr) + 14 tRNA(Val) + YDR400W_peptide  (cytoplasm)

18275. r_YDR402C_peptide_translation
   1962 H2O + 981 ATP + 981 GTP + 33 Ala-tRNA(Ala) + 23 Arg-tRNA(Arg) + 30 Asn-tRNA(Asn) + 22 Asp-tRNA(Asp) + 7 Cys-tRNA(Cys) + 14 Gln-tRNA(Gln) + 29 Glu-tRNA(Glu) + 24 Gly-tRNA(Gly) + 9 His-tRNA(His) + 36 Ile-tRNA(Ile) + 58 Leu-tRNA(Leu) + 36 Lys-tRNA(Lys) + 10 Met-tRNA(Met) + 33 Phe-tRNA(Phe) + 27 Pro-tRNA(Pro) + 22 Ser-tRNA(Ser) + 26 Thr-tRNA(Thr) + 8 Trp-tRNA(Trp) + 17 Tyr-tRNA(Tyr) + 26 Val-tRNA(Val) → 1962 H+ + 1962 phosphate + 981 ADP + 981 GDP + 33 tRNA(Ala) + 23 tRNA(Arg) + 30 tRNA(Asn) + 22 tRNA(Asp) + 7 tRNA(Cys) + 14 tRNA(Gln) + 29 tRNA(Glu) + 24 tRNA(Gly) + 9 tRNA(His) + 36 tRNA(Ile) + 58 tRNA(Leu) + 36 tRNA(Lys) + 10 tRNA(Met) + 33 tRNA(Phe) + 27 tRNA(Pro) + 22 tRNA(Ser) + 26 tRNA(Thr) + 8 tRNA(Trp) + 17 tRNA(Tyr) + 26 tRNA(Val) + YDR402C_peptide  (cytoplasm)

18276. r_YDR403W_peptide_translation
   2150 H2O + 1075 ATP + 1075 GTP + 21 Ala-tRNA(Ala) + 23 Arg-tRNA(Arg) + 24 Asn-tRNA(Asn) + 40 Asp-tRNA(Asp) + 12 Cys-tRNA(Cys) + 14 Gln-tRNA(Gln) + 35 Glu-tRNA(Glu) + 28 Gly-tRNA(Gly) + 18 His-tRNA(His) + 40 Ile-tRNA(Ile) + 42 Leu-tRNA(Leu) + 43 Lys-tRNA(Lys) + 9 Met-tRNA(Met) + 34 Phe-tRNA(Phe) + 20 Pro-tRNA(Pro) + 51 Ser-tRNA(Ser) + 24 Thr-tRNA(Thr) + 7 Trp-tRNA(Trp) + 19 Tyr-tRNA(Tyr) + 33 Val-tRNA(Val) → 2150 H+ + 2150 phosphate + 1075 ADP + 1075 GDP + 21 tRNA(Ala) + 23 tRNA(Arg) + 24 tRNA(Asn) + 40 tRNA(Asp) + 12 tRNA(Cys) + 14 tRNA(Gln) + 35 tRNA(Glu) + 28 tRNA(Gly) + 18 tRNA(His) + 40 tRNA(Ile) + 42 tRNA(Leu) + 43 tRNA(Lys) + 9 tRNA(Met) + 34 tRNA(Phe) + 20 tRNA(Pro) + 51 tRNA(Ser) + 24 tRNA(Thr) + 7 tRNA(Trp) + 19 tRNA(Tyr) + 33 tRNA(Val) + YDR403W_peptide  (cytoplasm)

18277. r_YDR408C_peptide_translation
   862 H2O + 431 ATP + 431 GTP + 21 Ala-tRNA(Ala) + 6 Arg-tRNA(Arg) + 6 Asn-tRNA(Asn) + 10 Asp-tRNA(Asp) + 5 Cys-tRNA(Cys) + 12 Gln-tRNA(Gln) + 17 Glu-tRNA(Glu) + 13 Gly-tRNA(Gly) + 7 His-tRNA(His) + 17 Ile-tRNA(Ile) + 23 Leu-tRNA(Leu) + 17 Lys-tRNA(Lys) + 4 Met-tRNA(Met) + 3 Phe-tRNA(Phe) + 9 Pro-tRNA(Pro) + 12 Ser-tRNA(Ser) + 9 Thr-tRNA(Thr) + 2 Trp-tRNA(Trp) + 6 Tyr-tRNA(Tyr) + 16 Val-tRNA(Val) → 862 H+ + 862 phosphate + 431 ADP + 431 GDP + 21 tRNA(Ala) + 6 tRNA(Arg) + 6 tRNA(Asn) + 10 tRNA(Asp) + 5 tRNA(Cys) + 12 tRNA(Gln) + 17 tRNA(Glu) + 13 tRNA(Gly) + 7 tRNA(His) + 17 tRNA(Ile) + 23 tRNA(Leu) + 17 tRNA(Lys) + 4 tRNA(Met) + 3 tRNA(Phe) + 9 tRNA(Pro) + 12 tRNA(Ser) + 9 tRNA(Thr) + 2 tRNA(Trp) + 6 tRNA(Tyr) + 16 tRNA(Val) + YDR408C_peptide  (cytoplasm)

18278. r_YDR410C_peptide_translation
   962 H2O + 481 ATP + 481 GTP + 10 Ala-tRNA(Ala) + 7 Arg-tRNA(Arg) + 8 Asn-tRNA(Asn) + 6 Asp-tRNA(Asp) + 3 Cys-tRNA(Cys) + 5 Gln-tRNA(Gln) + 14 Glu-tRNA(Glu) + 12 Gly-tRNA(Gly) + 11 His-tRNA(His) + 21 Ile-tRNA(Ile) + 32 Leu-tRNA(Leu) + 14 Lys-tRNA(Lys) + 5 Met-tRNA(Met) + 23 Phe-tRNA(Phe) + 8 Pro-tRNA(Pro) + 18 Ser-tRNA(Ser) + 11 Thr-tRNA(Thr) + 4 Trp-tRNA(Trp) + 13 Tyr-tRNA(Tyr) + 15 Val-tRNA(Val) → 962 H+ + 962 phosphate + 481 ADP + 481 GDP + 10 tRNA(Ala) + 7 tRNA(Arg) + 8 tRNA(Asn) + 6 tRNA(Asp) + 3 tRNA(Cys) + 5 tRNA(Gln) + 14 tRNA(Glu) + 12 tRNA(Gly) + 11 tRNA(His) + 21 tRNA(Ile) + 32 tRNA(Leu) + 14 tRNA(Lys) + 5 tRNA(Met) + 23 tRNA(Phe) + 8 tRNA(Pro) + 18 tRNA(Ser) + 11 tRNA(Thr) + 4 tRNA(Trp) + 13 tRNA(Tyr) + 15 tRNA(Val) + YDR410C_peptide  (cytoplasm)

18279. r_YDR428C_peptide_translation
   1050 H2O + 525 ATP + 525 GTP + 12 Ala-tRNA(Ala) + 10 Arg-tRNA(Arg) + 17 Asn-tRNA(Asn) + 16 Asp-tRNA(Asp) + 5 Cys-tRNA(Cys) + 13 Gln-tRNA(Gln) + 16 Glu-tRNA(Glu) + 10 Gly-tRNA(Gly) + 5 His-tRNA(His) + 19 Ile-tRNA(Ile) + 31 Leu-tRNA(Leu) + 14 Lys-tRNA(Lys) + 9 Met-tRNA(Met) + 10 Phe-tRNA(Phe) + 10 Pro-tRNA(Pro) + 18 Ser-tRNA(Ser) + 16 Thr-tRNA(Thr) + 2 Trp-tRNA(Trp) + 14 Tyr-tRNA(Tyr) + 15 Val-tRNA(Val) → 1050 H+ + 1050 phosphate + 525 ADP + 525 GDP + 12 tRNA(Ala) + 10 tRNA(Arg) + 17 tRNA(Asn) + 16 tRNA(Asp) + 5 tRNA(Cys) + 13 tRNA(Gln) + 16 tRNA(Glu) + 10 tRNA(Gly) + 5 tRNA(His) + 19 tRNA(Ile) + 31 tRNA(Leu) + 14 tRNA(Lys) + 9 tRNA(Met) + 10 tRNA(Phe) + 10 tRNA(Pro) + 18 tRNA(Ser) + 16 tRNA(Thr) + 2 tRNA(Trp) + 14 tRNA(Tyr) + 15 tRNA(Val) + YDR428C_peptide  (cytoplasm)

18280. r_YDR437W_peptide_translation
   566 H2O + 283 ATP + 283 GTP + 5 Ala-tRNA(Ala) + 2 Arg-tRNA(Arg) + 3 Asn-tRNA(Asn) + 11 Asp-tRNA(Asp) + 2 Cys-tRNA(Cys) + 5 Gln-tRNA(Gln) + 6 Glu-tRNA(Glu) + 6 Gly-tRNA(Gly) + His-tRNA(His) + 13 Ile-tRNA(Ile) + 20 Leu-tRNA(Leu) + 5 Lys-tRNA(Lys) + 8 Met-tRNA(Met) + 5 Phe-tRNA(Phe) + 6 Pro-tRNA(Pro) + 11 Ser-tRNA(Ser) + 14 Thr-tRNA(Thr) + 4 Trp-tRNA(Trp) + 9 Tyr-tRNA(Tyr) + 5 Val-tRNA(Val) → 566 H+ + 566 phosphate + 283 ADP + 283 GDP + 5 tRNA(Ala) + 2 tRNA(Arg) + 3 tRNA(Asn) + 11 tRNA(Asp) + 2 tRNA(Cys) + 5 tRNA(Gln) + 6 tRNA(Glu) + 6 tRNA(Gly) + tRNA(His) + 13 tRNA(Ile) + 20 tRNA(Leu) + 5 tRNA(Lys) + 8 tRNA(Met) + 5 tRNA(Phe) + 6 tRNA(Pro) + 11 tRNA(Ser) + 14 tRNA(Thr) + 4 tRNA(Trp) + 9 tRNA(Tyr) + 5 tRNA(Val) + YDR437W_peptide  (cytoplasm)

18281. r_YDR440W_peptide_translation
   2334 H2O + 1167 ATP + 1167 GTP + 20 Ala-tRNA(Ala) + 29 Arg-tRNA(Arg) + 41 Asn-tRNA(Asn) + 36 Asp-tRNA(Asp) + 10 Cys-tRNA(Cys) + 22 Gln-tRNA(Gln) + 32 Glu-tRNA(Glu) + 28 Gly-tRNA(Gly) + 10 His-tRNA(His) + 38 Ile-tRNA(Ile) + 53 Leu-tRNA(Leu) + 56 Lys-tRNA(Lys) + 11 Met-tRNA(Met) + 22 Phe-tRNA(Phe) + 27 Pro-tRNA(Pro) + 58 Ser-tRNA(Ser) + 33 Thr-tRNA(Thr) + 2 Trp-tRNA(Trp) + 25 Tyr-tRNA(Tyr) + 30 Val-tRNA(Val) → 2334 H+ + 2334 phosphate + 1167 ADP + 1167 GDP + 20 tRNA(Ala) + 29 tRNA(Arg) + 41 tRNA(Asn) + 36 tRNA(Asp) + 10 tRNA(Cys) + 22 tRNA(Gln) + 32 tRNA(Glu) + 28 tRNA(Gly) + 10 tRNA(His) + 38 tRNA(Ile) + 53 tRNA(Leu) + 56 tRNA(Lys) + 11 tRNA(Met) + 22 tRNA(Phe) + 27 tRNA(Pro) + 58 tRNA(Ser) + 33 tRNA(Thr) + 2 tRNA(Trp) + 25 tRNA(Tyr) + 30 tRNA(Val) + YDR440W_peptide  (cytoplasm)

18282. r_YDR441C_peptide_translation
   730 H2O + 365 ATP + 365 GTP + 14 Ala-tRNA(Ala) + 5 Arg-tRNA(Arg) + 2 Asn-tRNA(Asn) + 10 Asp-tRNA(Asp) + Cys-tRNA(Cys) + 5 Gln-tRNA(Gln) + 17 Glu-tRNA(Glu) + 15 Gly-tRNA(Gly) + 6 His-tRNA(His) + 16 Ile-tRNA(Ile) + 19 Leu-tRNA(Leu) + 10 Lys-tRNA(Lys) + 3 Met-tRNA(Met) + 16 Phe-tRNA(Phe) + 8 Pro-tRNA(Pro) + 10 Ser-tRNA(Ser) + 9 Thr-tRNA(Thr) + 3 Tyr-tRNA(Tyr) + 13 Val-tRNA(Val) → 730 H+ + 730 phosphate + 365 ADP + 365 GDP + 14 tRNA(Ala) + 5 tRNA(Arg) + 2 tRNA(Asn) + 10 tRNA(Asp) + tRNA(Cys) + 5 tRNA(Gln) + 17 tRNA(Glu) + 15 tRNA(Gly) + 6 tRNA(His) + 16 tRNA(Ile) + 19 tRNA(Leu) + 10 tRNA(Lys) + 3 tRNA(Met) + 16 tRNA(Phe) + 8 tRNA(Pro) + 10 tRNA(Ser) + 9 tRNA(Thr) + 3 tRNA(Tyr) + 13 tRNA(Val) + YDR441C_peptide  (cytoplasm)

18283. r_YDR452W_peptide_translation
   2702 H2O + 1351 ATP + 1351 GTP + 26 Ala-tRNA(Ala) + 33 Arg-tRNA(Arg) + 39 Asn-tRNA(Asn) + 49 Asp-tRNA(Asp) + 5 Cys-tRNA(Cys) + 16 Gln-tRNA(Gln) + 56 Glu-tRNA(Glu) + 33 Gly-tRNA(Gly) + 13 His-tRNA(His) + 43 Ile-tRNA(Ile) + 51 Leu-tRNA(Leu) + 68 Lys-tRNA(Lys) + 20 Met-tRNA(Met) + 35 Phe-tRNA(Phe) + 32 Pro-tRNA(Pro) + 45 Ser-tRNA(Ser) + 30 Thr-tRNA(Thr) + 11 Trp-tRNA(Trp) + 27 Tyr-tRNA(Tyr) + 43 Val-tRNA(Val) → 2702 H+ + 2702 phosphate + 1351 ADP + 1351 GDP + 26 tRNA(Ala) + 33 tRNA(Arg) + 39 tRNA(Asn) + 49 tRNA(Asp) + 5 tRNA(Cys) + 16 tRNA(Gln) + 56 tRNA(Glu) + 33 tRNA(Gly) + 13 tRNA(His) + 43 tRNA(Ile) + 51 tRNA(Leu) + 68 tRNA(Lys) + 20 tRNA(Met) + 35 tRNA(Phe) + 32 tRNA(Pro) + 45 tRNA(Ser) + 30 tRNA(Thr) + 11 tRNA(Trp) + 27 tRNA(Tyr) + 43 tRNA(Val) + YDR452W_peptide  (cytoplasm)

18284. r_YDR453C_peptide_translation
   790 H2O + 395 ATP + 395 GTP + 17 Ala-tRNA(Ala) + 6 Arg-tRNA(Arg) + 10 Asn-tRNA(Asn) + 12 Asp-tRNA(Asp) + 2 Cys-tRNA(Cys) + 5 Gln-tRNA(Gln) + 12 Glu-tRNA(Glu) + 14 Gly-tRNA(Gly) + 2 His-tRNA(His) + 12 Ile-tRNA(Ile) + 18 Leu-tRNA(Leu) + 18 Lys-tRNA(Lys) + 2 Met-tRNA(Met) + 11 Phe-tRNA(Phe) + 11 Pro-tRNA(Pro) + 10 Ser-tRNA(Ser) + 9 Thr-tRNA(Thr) + 3 Trp-tRNA(Trp) + 5 Tyr-tRNA(Tyr) + 18 Val-tRNA(Val) → 790 H+ + 790 phosphate + 395 ADP + 395 GDP + 17 tRNA(Ala) + 6 tRNA(Arg) + 10 tRNA(Asn) + 12 tRNA(Asp) + 2 tRNA(Cys) + 5 tRNA(Gln) + 12 tRNA(Glu) + 14 tRNA(Gly) + 2 tRNA(His) + 12 tRNA(Ile) + 18 tRNA(Leu) + 18 tRNA(Lys) + 2 tRNA(Met) + 11 tRNA(Phe) + 11 tRNA(Pro) + 10 tRNA(Ser) + 9 tRNA(Thr) + 3 tRNA(Trp) + 5 tRNA(Tyr) + 18 tRNA(Val) + YDR453C_peptide  (cytoplasm)

18285. r_YDR454C_peptide_translation
   754 H2O + 377 ATP + 377 GTP + 15 Ala-tRNA(Ala) + 7 Arg-tRNA(Arg) + 8 Asn-tRNA(Asn) + 11 Asp-tRNA(Asp) + Cys-tRNA(Cys) + 4 Gln-tRNA(Gln) + 15 Glu-tRNA(Glu) + 13 Gly-tRNA(Gly) + His-tRNA(His) + 11 Ile-tRNA(Ile) + 12 Leu-tRNA(Leu) + 19 Lys-tRNA(Lys) + 4 Met-tRNA(Met) + 11 Phe-tRNA(Phe) + 7 Pro-tRNA(Pro) + 19 Ser-tRNA(Ser) + 10 Thr-tRNA(Thr) + Trp-tRNA(Trp) + 6 Tyr-tRNA(Tyr) + 13 Val-tRNA(Val) → 754 H+ + 754 phosphate + 377 ADP + 377 GDP + 15 tRNA(Ala) + 7 tRNA(Arg) + 8 tRNA(Asn) + 11 tRNA(Asp) + tRNA(Cys) + 4 tRNA(Gln) + 15 tRNA(Glu) + 13 tRNA(Gly) + tRNA(His) + 11 tRNA(Ile) + 12 tRNA(Leu) + 19 tRNA(Lys) + 4 tRNA(Met) + 11 tRNA(Phe) + 7 tRNA(Pro) + 19 tRNA(Ser) + 10 tRNA(Thr) + tRNA(Trp) + 6 tRNA(Tyr) + 13 tRNA(Val) + YDR454C_peptide  (cytoplasm)

18286. r_YDR456W_peptide_translation
   2538 H2O + 1269 ATP + 1269 GTP + 37 Ala-tRNA(Ala) + 17 Arg-tRNA(Arg) + 35 Asn-tRNA(Asn) + 33 Asp-tRNA(Asp) + 7 Cys-tRNA(Cys) + 19 Gln-tRNA(Gln) + 26 Glu-tRNA(Glu) + 38 Gly-tRNA(Gly) + 8 His-tRNA(His) + 63 Ile-tRNA(Ile) + 76 Leu-tRNA(Leu) + 18 Lys-tRNA(Lys) + 17 Met-tRNA(Met) + 41 Phe-tRNA(Phe) + 28 Pro-tRNA(Pro) + 60 Ser-tRNA(Ser) + 38 Thr-tRNA(Thr) + 7 Trp-tRNA(Trp) + 23 Tyr-tRNA(Tyr) + 43 Val-tRNA(Val) → 2538 H+ + 2538 phosphate + 1269 ADP + 1269 GDP + 37 tRNA(Ala) + 17 tRNA(Arg) + 35 tRNA(Asn) + 33 tRNA(Asp) + 7 tRNA(Cys) + 19 tRNA(Gln) + 26 tRNA(Glu) + 38 tRNA(Gly) + 8 tRNA(His) + 63 tRNA(Ile) + 76 tRNA(Leu) + 18 tRNA(Lys) + 17 tRNA(Met) + 41 tRNA(Phe) + 28 tRNA(Pro) + 60 tRNA(Ser) + 38 tRNA(Thr) + 7 tRNA(Trp) + 23 tRNA(Tyr) + 43 tRNA(Val) + YDR456W_peptide  (cytoplasm)

18287. r_YDR481C_peptide_translation
   2270 H2O + 1135 ATP + 1135 GTP + 43 Ala-tRNA(Ala) + 24 Arg-tRNA(Arg) + 27 Asn-tRNA(Asn) + 44 Asp-tRNA(Asp) + 3 Cys-tRNA(Cys) + 20 Gln-tRNA(Gln) + 36 Glu-tRNA(Glu) + 37 Gly-tRNA(Gly) + 26 His-tRNA(His) + 25 Ile-tRNA(Ile) + 54 Leu-tRNA(Leu) + 28 Lys-tRNA(Lys) + 8 Met-tRNA(Met) + 25 Phe-tRNA(Phe) + 18 Pro-tRNA(Pro) + 49 Ser-tRNA(Ser) + 35 Thr-tRNA(Thr) + 5 Trp-tRNA(Trp) + 20 Tyr-tRNA(Tyr) + 40 Val-tRNA(Val) → 2270 H+ + 2270 phosphate + 1135 ADP + 1135 GDP + 43 tRNA(Ala) + 24 tRNA(Arg) + 27 tRNA(Asn) + 44 tRNA(Asp) + 3 tRNA(Cys) + 20 tRNA(Gln) + 36 tRNA(Glu) + 37 tRNA(Gly) + 26 tRNA(His) + 25 tRNA(Ile) + 54 tRNA(Leu) + 28 tRNA(Lys) + 8 tRNA(Met) + 25 tRNA(Phe) + 18 tRNA(Pro) + 49 tRNA(Ser) + 35 tRNA(Thr) + 5 tRNA(Trp) + 20 tRNA(Tyr) + 40 tRNA(Val) + YDR481C_peptide  (cytoplasm)

18288. r_YDR483W_peptide_translation
   1774 H2O + 887 ATP + 887 GTP + 32 Ala-tRNA(Ala) + 13 Arg-tRNA(Arg) + 27 Asn-tRNA(Asn) + 26 Asp-tRNA(Asp) + 8 Cys-tRNA(Cys) + 13 Gln-tRNA(Gln) + 38 Glu-tRNA(Glu) + 18 Gly-tRNA(Gly) + 10 His-tRNA(His) + 23 Ile-tRNA(Ile) + 32 Leu-tRNA(Leu) + 36 Lys-tRNA(Lys) + 8 Met-tRNA(Met) + 26 Phe-tRNA(Phe) + 20 Pro-tRNA(Pro) + 34 Ser-tRNA(Ser) + 20 Thr-tRNA(Thr) + 12 Trp-tRNA(Trp) + 28 Tyr-tRNA(Tyr) + 19 Val-tRNA(Val) → 1774 H+ + 1774 phosphate + 887 ADP + 887 GDP + 32 tRNA(Ala) + 13 tRNA(Arg) + 27 tRNA(Asn) + 26 tRNA(Asp) + 8 tRNA(Cys) + 13 tRNA(Gln) + 38 tRNA(Glu) + 18 tRNA(Gly) + 10 tRNA(His) + 23 tRNA(Ile) + 32 tRNA(Leu) + 36 tRNA(Lys) + 8 tRNA(Met) + 26 tRNA(Phe) + 20 tRNA(Pro) + 34 tRNA(Ser) + 20 tRNA(Thr) + 12 tRNA(Trp) + 28 tRNA(Tyr) + 19 tRNA(Val) + YDR483W_peptide  (cytoplasm)

18289. r_YDR487C_peptide_translation
   838 H2O + 419 ATP + 419 GTP + 19 Ala-tRNA(Ala) + 10 Arg-tRNA(Arg) + 7 Asn-tRNA(Asn) + 17 Asp-tRNA(Asp) + 6 Cys-tRNA(Cys) + 8 Gln-tRNA(Gln) + 11 Glu-tRNA(Glu) + 17 Gly-tRNA(Gly) + 7 His-tRNA(His) + 12 Ile-tRNA(Ile) + 18 Leu-tRNA(Leu) + 11 Lys-tRNA(Lys) + 9 Met-tRNA(Met) + 7 Phe-tRNA(Phe) + 8 Pro-tRNA(Pro) + 13 Ser-tRNA(Ser) + 14 Thr-tRNA(Thr) + 3 Tyr-tRNA(Tyr) + 12 Val-tRNA(Val) → 838 H+ + 838 phosphate + 419 ADP + 419 GDP + 19 tRNA(Ala) + 10 tRNA(Arg) + 7 tRNA(Asn) + 17 tRNA(Asp) + 6 tRNA(Cys) + 8 tRNA(Gln) + 11 tRNA(Glu) + 17 tRNA(Gly) + 7 tRNA(His) + 12 tRNA(Ile) + 18 tRNA(Leu) + 11 tRNA(Lys) + 9 tRNA(Met) + 7 tRNA(Phe) + 8 tRNA(Pro) + 13 tRNA(Ser) + 14 tRNA(Thr) + 3 tRNA(Tyr) + 12 tRNA(Val) + YDR487C_peptide  (cytoplasm)

18290. r_YDR497C_peptide_translation
   2342 H2O + 1171 ATP + 1171 GTP + 44 Ala-tRNA(Ala) + 19 Arg-tRNA(Arg) + 21 Asn-tRNA(Asn) + 20 Asp-tRNA(Asp) + 9 Cys-tRNA(Cys) + 20 Gln-tRNA(Gln) + 27 Glu-tRNA(Glu) + 51 Gly-tRNA(Gly) + 8 His-tRNA(His) + 60 Ile-tRNA(Ile) + 53 Leu-tRNA(Leu) + 24 Lys-tRNA(Lys) + 14 Met-tRNA(Met) + 37 Phe-tRNA(Phe) + 19 Pro-tRNA(Pro) + 49 Ser-tRNA(Ser) + 44 Thr-tRNA(Thr) + 8 Trp-tRNA(Trp) + 15 Tyr-tRNA(Tyr) + 43 Val-tRNA(Val) → 2342 H+ + 2342 phosphate + 1171 ADP + 1171 GDP + 44 tRNA(Ala) + 19 tRNA(Arg) + 21 tRNA(Asn) + 20 tRNA(Asp) + 9 tRNA(Cys) + 20 tRNA(Gln) + 27 tRNA(Glu) + 51 tRNA(Gly) + 8 tRNA(His) + 60 tRNA(Ile) + 53 tRNA(Leu) + 24 tRNA(Lys) + 14 tRNA(Met) + 37 tRNA(Phe) + 19 tRNA(Pro) + 49 tRNA(Ser) + 44 tRNA(Thr) + 8 tRNA(Trp) + 15 tRNA(Tyr) + 43 tRNA(Val) + YDR497C_peptide  (cytoplasm)

18291. r_YDR502C_peptide_translation
   1542 H2O + 771 ATP + 771 GTP + 34 Ala-tRNA(Ala) + 15 Arg-tRNA(Arg) + 6 Asn-tRNA(Asn) + 34 Asp-tRNA(Asp) + 5 Cys-tRNA(Cys) + 17 Gln-tRNA(Gln) + 22 Glu-tRNA(Glu) + 31 Gly-tRNA(Gly) + 6 His-tRNA(His) + 27 Ile-tRNA(Ile) + 29 Leu-tRNA(Leu) + 30 Lys-tRNA(Lys) + 8 Met-tRNA(Met) + 13 Phe-tRNA(Phe) + 16 Pro-tRNA(Pro) + 24 Ser-tRNA(Ser) + 24 Thr-tRNA(Thr) + 4 Trp-tRNA(Trp) + 15 Tyr-tRNA(Tyr) + 25 Val-tRNA(Val) → 1542 H+ + 1542 phosphate + 771 ADP + 771 GDP + 34 tRNA(Ala) + 15 tRNA(Arg) + 6 tRNA(Asn) + 34 tRNA(Asp) + 5 tRNA(Cys) + 17 tRNA(Gln) + 22 tRNA(Glu) + 31 tRNA(Gly) + 6 tRNA(His) + 27 tRNA(Ile) + 29 tRNA(Leu) + 30 tRNA(Lys) + 8 tRNA(Met) + 13 tRNA(Phe) + 16 tRNA(Pro) + 24 tRNA(Ser) + 24 tRNA(Thr) + 4 tRNA(Trp) + 15 tRNA(Tyr) + 25 tRNA(Val) + YDR502C_peptide  (cytoplasm)

18292. r_YDR503C_peptide_translation
   1102 H2O + 551 ATP + 551 GTP + 8 Ala-tRNA(Ala) + 14 Arg-tRNA(Arg) + 10 Asn-tRNA(Asn) + 16 Asp-tRNA(Asp) + 10 Cys-tRNA(Cys) + 5 Gln-tRNA(Gln) + 8 Glu-tRNA(Glu) + 12 Gly-tRNA(Gly) + 7 His-tRNA(His) + 23 Ile-tRNA(Ile) + 34 Leu-tRNA(Leu) + 15 Lys-tRNA(Lys) + 11 Met-tRNA(Met) + 15 Phe-tRNA(Phe) + 11 Pro-tRNA(Pro) + 24 Ser-tRNA(Ser) + 13 Thr-tRNA(Thr) + 7 Trp-tRNA(Trp) + 10 Tyr-tRNA(Tyr) + 22 Val-tRNA(Val) → 1102 H+ + 1102 phosphate + 551 ADP + 551 GDP + 8 tRNA(Ala) + 14 tRNA(Arg) + 10 tRNA(Asn) + 16 tRNA(Asp) + 10 tRNA(Cys) + 5 tRNA(Gln) + 8 tRNA(Glu) + 12 tRNA(Gly) + 7 tRNA(His) + 23 tRNA(Ile) + 34 tRNA(Leu) + 15 tRNA(Lys) + 11 tRNA(Met) + 15 tRNA(Phe) + 11 tRNA(Pro) + 24 tRNA(Ser) + 13 tRNA(Thr) + 7 tRNA(Trp) + 10 tRNA(Tyr) + 22 tRNA(Val) + YDR503C_peptide  (cytoplasm)

18293. r_YDR508C_peptide_translation
   2658 H2O + 1329 ATP + 1329 GTP + 54 Ala-tRNA(Ala) + 27 Arg-tRNA(Arg) + 29 Asn-tRNA(Asn) + 26 Asp-tRNA(Asp) + 13 Cys-tRNA(Cys) + 21 Gln-tRNA(Gln) + 35 Glu-tRNA(Glu) + 53 Gly-tRNA(Gly) + 10 His-tRNA(His) + 50 Ile-tRNA(Ile) + 57 Leu-tRNA(Leu) + 36 Lys-tRNA(Lys) + 20 Met-tRNA(Met) + 38 Phe-tRNA(Phe) + 24 Pro-tRNA(Pro) + 55 Ser-tRNA(Ser) + 27 Thr-tRNA(Thr) + 13 Trp-tRNA(Trp) + 26 Tyr-tRNA(Tyr) + 50 Val-tRNA(Val) → 2658 H+ + 2658 phosphate + 1329 ADP + 1329 GDP + 54 tRNA(Ala) + 27 tRNA(Arg) + 29 tRNA(Asn) + 26 tRNA(Asp) + 13 tRNA(Cys) + 21 tRNA(Gln) + 35 tRNA(Glu) + 53 tRNA(Gly) + 10 tRNA(His) + 50 tRNA(Ile) + 57 tRNA(Leu) + 36 tRNA(Lys) + 20 tRNA(Met) + 38 tRNA(Phe) + 24 tRNA(Pro) + 55 tRNA(Ser) + 27 tRNA(Thr) + 13 tRNA(Trp) + 26 tRNA(Tyr) + 50 tRNA(Val) + YDR508C_peptide  (cytoplasm)

18294. r_YDR513W_peptide_translation
   578 H2O + 289 ATP + 289 GTP + 9 Ala-tRNA(Ala) + 2 Arg-tRNA(Arg) + 8 Asn-tRNA(Asn) + 5 Asp-tRNA(Asp) + 2 Cys-tRNA(Cys) + 6 Gln-tRNA(Gln) + 11 Glu-tRNA(Glu) + 7 Gly-tRNA(Gly) + 2 His-tRNA(His) + 13 Ile-tRNA(Ile) + 15 Leu-tRNA(Leu) + 14 Lys-tRNA(Lys) + 4 Met-tRNA(Met) + 7 Phe-tRNA(Phe) + 5 Pro-tRNA(Pro) + 10 Ser-tRNA(Ser) + 10 Thr-tRNA(Thr) + 3 Tyr-tRNA(Tyr) + 11 Val-tRNA(Val) → 578 H+ + 578 phosphate + 289 ADP + 289 GDP + 9 tRNA(Ala) + 2 tRNA(Arg) + 8 tRNA(Asn) + 5 tRNA(Asp) + 2 tRNA(Cys) + 6 tRNA(Gln) + 11 tRNA(Glu) + 7 tRNA(Gly) + 2 tRNA(His) + 13 tRNA(Ile) + 15 tRNA(Leu) + 14 tRNA(Lys) + 4 tRNA(Met) + 7 tRNA(Phe) + 5 tRNA(Pro) + 10 tRNA(Ser) + 10 tRNA(Thr) + 3 tRNA(Tyr) + 11 tRNA(Val) + YDR513W_peptide  (cytoplasm)

18295. r_YDR516C_peptide_translation
   2006 H2O + 1003 ATP + 1003 GTP + 27 Ala-tRNA(Ala) + 28 Arg-tRNA(Arg) + 21 Asn-tRNA(Asn) + 26 Asp-tRNA(Asp) + 9 Cys-tRNA(Cys) + 14 Gln-tRNA(Gln) + 39 Glu-tRNA(Glu) + 38 Gly-tRNA(Gly) + 13 His-tRNA(His) + 32 Ile-tRNA(Ile) + 60 Leu-tRNA(Leu) + 28 Lys-tRNA(Lys) + 11 Met-tRNA(Met) + 19 Phe-tRNA(Phe) + 18 Pro-tRNA(Pro) + 36 Ser-tRNA(Ser) + 34 Thr-tRNA(Thr) + 2 Trp-tRNA(Trp) + 18 Tyr-tRNA(Tyr) + 28 Val-tRNA(Val) → 2006 H+ + 2006 phosphate + 1003 ADP + 1003 GDP + 27 tRNA(Ala) + 28 tRNA(Arg) + 21 tRNA(Asn) + 26 tRNA(Asp) + 9 tRNA(Cys) + 14 tRNA(Gln) + 39 tRNA(Glu) + 38 tRNA(Gly) + 13 tRNA(His) + 32 tRNA(Ile) + 60 tRNA(Leu) + 28 tRNA(Lys) + 11 tRNA(Met) + 19 tRNA(Phe) + 18 tRNA(Pro) + 36 tRNA(Ser) + 34 tRNA(Thr) + 2 tRNA(Trp) + 18 tRNA(Tyr) + 28 tRNA(Val) + YDR516C_peptide  (cytoplasm)

18296. r_YDR529C_peptide_translation
   514 H2O + 257 ATP + 257 GTP + 13 Ala-tRNA(Ala) + 7 Arg-tRNA(Arg) + 5 Asn-tRNA(Asn) + 7 Asp-tRNA(Asp) + Cys-tRNA(Cys) + 5 Gln-tRNA(Gln) + 12 Glu-tRNA(Glu) + 3 Gly-tRNA(Gly) + 3 His-tRNA(His) + 11 Ile-tRNA(Ile) + 16 Leu-tRNA(Leu) + 9 Lys-tRNA(Lys) + 3 Met-tRNA(Met) + 3 Phe-tRNA(Phe) + 8 Pro-tRNA(Pro) + 6 Ser-tRNA(Ser) + 4 Thr-tRNA(Thr) + Trp-tRNA(Trp) + 6 Tyr-tRNA(Tyr) + 5 Val-tRNA(Val) → 514 H+ + 514 phosphate + 257 ADP + 257 GDP + 13 tRNA(Ala) + 7 tRNA(Arg) + 5 tRNA(Asn) + 7 tRNA(Asp) + tRNA(Cys) + 5 tRNA(Gln) + 12 tRNA(Glu) + 3 tRNA(Gly) + 3 tRNA(His) + 11 tRNA(Ile) + 16 tRNA(Leu) + 9 tRNA(Lys) + 3 tRNA(Met) + 3 tRNA(Phe) + 8 tRNA(Pro) + 6 tRNA(Ser) + 4 tRNA(Thr) + tRNA(Trp) + 6 tRNA(Tyr) + 5 tRNA(Val) + YDR529C_peptide  (cytoplasm)

18297. r_YDR530C_peptide_translation
   1306 H2O + 653 ATP + 653 GTP + 16 Ala-tRNA(Ala) + 5 Arg-tRNA(Arg) + 17 Asn-tRNA(Asn) + 26 Asp-tRNA(Asp) + 8 Cys-tRNA(Cys) + 15 Gln-tRNA(Gln) + 21 Glu-tRNA(Glu) + 12 Gly-tRNA(Gly) + 12 His-tRNA(His) + 7 Ile-tRNA(Ile) + 38 Leu-tRNA(Leu) + 28 Lys-tRNA(Lys) + 9 Met-tRNA(Met) + 15 Phe-tRNA(Phe) + 22 Pro-tRNA(Pro) + 22 Ser-tRNA(Ser) + 19 Thr-tRNA(Thr) + 3 Trp-tRNA(Trp) + 10 Tyr-tRNA(Tyr) + 21 Val-tRNA(Val) → 1306 H+ + 1306 phosphate + 653 ADP + 653 GDP + 16 tRNA(Ala) + 5 tRNA(Arg) + 17 tRNA(Asn) + 26 tRNA(Asp) + 8 tRNA(Cys) + 15 tRNA(Gln) + 21 tRNA(Glu) + 12 tRNA(Gly) + 12 tRNA(His) + 7 tRNA(Ile) + 38 tRNA(Leu) + 28 tRNA(Lys) + 9 tRNA(Met) + 15 tRNA(Phe) + 22 tRNA(Pro) + 22 tRNA(Ser) + 19 tRNA(Thr) + 3 tRNA(Trp) + 10 tRNA(Tyr) + 21 tRNA(Val) + YDR530C_peptide  (cytoplasm)

18298. r_YDR531W_peptide_translation
   1474 H2O + 737 ATP + 737 GTP + 17 Ala-tRNA(Ala) + 9 Arg-tRNA(Arg) + 28 Asn-tRNA(Asn) + 17 Asp-tRNA(Asp) + 3 Cys-tRNA(Cys) + 13 Gln-tRNA(Gln) + 19 Glu-tRNA(Glu) + 35 Gly-tRNA(Gly) + 10 His-tRNA(His) + 34 Ile-tRNA(Ile) + 30 Leu-tRNA(Leu) + 21 Lys-tRNA(Lys) + 13 Met-tRNA(Met) + 21 Phe-tRNA(Phe) + 8 Pro-tRNA(Pro) + 36 Ser-tRNA(Ser) + 23 Thr-tRNA(Thr) + 3 Trp-tRNA(Trp) + 18 Tyr-tRNA(Tyr) + 10 Val-tRNA(Val) → 1474 H+ + 1474 phosphate + 737 ADP + 737 GDP + 17 tRNA(Ala) + 9 tRNA(Arg) + 28 tRNA(Asn) + 17 tRNA(Asp) + 3 tRNA(Cys) + 13 tRNA(Gln) + 19 tRNA(Glu) + 35 tRNA(Gly) + 10 tRNA(His) + 34 tRNA(Ile) + 30 tRNA(Leu) + 21 tRNA(Lys) + 13 tRNA(Met) + 21 tRNA(Phe) + 8 tRNA(Pro) + 36 tRNA(Ser) + 23 tRNA(Thr) + 3 tRNA(Trp) + 18 tRNA(Tyr) + 10 tRNA(Val) + YDR531W_peptide  (cytoplasm)

18299. r_YDR533C_peptide_translation
   954 H2O + 477 ATP + 477 GTP + 24 Ala-tRNA(Ala) + 4 Arg-tRNA(Arg) + 10 Asn-tRNA(Asn) + 23 Asp-tRNA(Asp) + Cys-tRNA(Cys) + 3 Gln-tRNA(Gln) + 11 Glu-tRNA(Glu) + 21 Gly-tRNA(Gly) + 5 His-tRNA(His) + 11 Ile-tRNA(Ile) + 17 Leu-tRNA(Leu) + 23 Lys-tRNA(Lys) + 2 Met-tRNA(Met) + 15 Phe-tRNA(Phe) + 9 Pro-tRNA(Pro) + 13 Ser-tRNA(Ser) + 17 Thr-tRNA(Thr) + 2 Trp-tRNA(Trp) + 8 Tyr-tRNA(Tyr) + 19 Val-tRNA(Val) → 954 H+ + 954 phosphate + 477 ADP + 477 GDP + 24 tRNA(Ala) + 4 tRNA(Arg) + 10 tRNA(Asn) + 23 tRNA(Asp) + tRNA(Cys) + 3 tRNA(Gln) + 11 tRNA(Glu) + 21 tRNA(Gly) + 5 tRNA(His) + 11 tRNA(Ile) + 17 tRNA(Leu) + 23 tRNA(Lys) + 2 tRNA(Met) + 15 tRNA(Phe) + 9 tRNA(Pro) + 13 tRNA(Ser) + 17 tRNA(Thr) + 2 tRNA(Trp) + 8 tRNA(Tyr) + 19 tRNA(Val) + YDR533C_peptide  (cytoplasm)

18300. r_YDR536W_peptide_translation
   2282 H2O + 1141 ATP + 1141 GTP + 43 Ala-tRNA(Ala) + 24 Arg-tRNA(Arg) + 27 Asn-tRNA(Asn) + 22 Asp-tRNA(Asp) + 9 Cys-tRNA(Cys) + 18 Gln-tRNA(Gln) + 31 Glu-tRNA(Glu) + 46 Gly-tRNA(Gly) + 8 His-tRNA(His) + 41 Ile-tRNA(Ile) + 53 Leu-tRNA(Leu) + 25 Lys-tRNA(Lys) + 16 Met-tRNA(Met) + 45 Phe-tRNA(Phe) + 15 Pro-tRNA(Pro) + 46 Ser-tRNA(Ser) + 40 Thr-tRNA(Thr) + 10 Trp-tRNA(Trp) + 20 Tyr-tRNA(Tyr) + 31 Val-tRNA(Val) → 2282 H+ + 2282 phosphate + 1141 ADP + 1141 GDP + 43 tRNA(Ala) + 24 tRNA(Arg) + 27 tRNA(Asn) + 22 tRNA(Asp) + 9 tRNA(Cys) + 18 tRNA(Gln) + 31 tRNA(Glu) + 46 tRNA(Gly) + 8 tRNA(His) + 41 tRNA(Ile) + 53 tRNA(Leu) + 25 tRNA(Lys) + 16 tRNA(Met) + 45 tRNA(Phe) + 15 tRNA(Pro) + 46 tRNA(Ser) + 40 tRNA(Thr) + 10 tRNA(Trp) + 20 tRNA(Tyr) + 31 tRNA(Val) + YDR536W_peptide  (cytoplasm)

18301. r_YDR538W_peptide_translation
   974 H2O + 487 ATP + 487 GTP + 19 Ala-tRNA(Ala) + 16 Arg-tRNA(Arg) + 4 Asn-tRNA(Asn) + 9 Asp-tRNA(Asp) + 4 Cys-tRNA(Cys) + 3 Gln-tRNA(Gln) + 11 Glu-tRNA(Glu) + 13 Gly-tRNA(Gly) + 7 His-tRNA(His) + 19 Ile-tRNA(Ile) + 26 Leu-tRNA(Leu) + 14 Lys-tRNA(Lys) + 6 Met-tRNA(Met) + 12 Phe-tRNA(Phe) + 14 Pro-tRNA(Pro) + 21 Ser-tRNA(Ser) + 22 Thr-tRNA(Thr) + 3 Trp-tRNA(Trp) + 3 Tyr-tRNA(Tyr) + 17 Val-tRNA(Val) → 974 H+ + 974 phosphate + 487 ADP + 487 GDP + 19 tRNA(Ala) + 16 tRNA(Arg) + 4 tRNA(Asn) + 9 tRNA(Asp) + 4 tRNA(Cys) + 3 tRNA(Gln) + 11 tRNA(Glu) + 13 tRNA(Gly) + 7 tRNA(His) + 19 tRNA(Ile) + 26 tRNA(Leu) + 14 tRNA(Lys) + 6 tRNA(Met) + 12 tRNA(Phe) + 14 tRNA(Pro) + 21 tRNA(Ser) + 22 tRNA(Thr) + 3 tRNA(Trp) + 3 tRNA(Tyr) + 17 tRNA(Val) + YDR538W_peptide  (cytoplasm)

18302. r_YDR539W_peptide_translation
   2018 H2O + 1009 ATP + 1009 GTP + 32 Ala-tRNA(Ala) + 14 Arg-tRNA(Arg) + 13 Asn-tRNA(Asn) + 30 Asp-tRNA(Asp) + 11 Cys-tRNA(Cys) + 13 Gln-tRNA(Gln) + 35 Glu-tRNA(Glu) + 33 Gly-tRNA(Gly) + 15 His-tRNA(His) + 38 Ile-tRNA(Ile) + 47 Leu-tRNA(Leu) + 39 Lys-tRNA(Lys) + 13 Met-tRNA(Met) + 21 Phe-tRNA(Phe) + 34 Pro-tRNA(Pro) + 29 Ser-tRNA(Ser) + 29 Thr-tRNA(Thr) + 7 Trp-tRNA(Trp) + 17 Tyr-tRNA(Tyr) + 34 Val-tRNA(Val) → 2018 H+ + 2018 phosphate + 1009 ADP + 1009 GDP + 32 tRNA(Ala) + 14 tRNA(Arg) + 13 tRNA(Asn) + 30 tRNA(Asp) + 11 tRNA(Cys) + 13 tRNA(Gln) + 35 tRNA(Glu) + 33 tRNA(Gly) + 15 tRNA(His) + 38 tRNA(Ile) + 47 tRNA(Leu) + 39 tRNA(Lys) + 13 tRNA(Met) + 21 tRNA(Phe) + 34 tRNA(Pro) + 29 tRNA(Ser) + 29 tRNA(Thr) + 7 tRNA(Trp) + 17 tRNA(Tyr) + 34 tRNA(Val) + YDR539W_peptide  (cytoplasm)

18303. r_YEL004W_peptide_translation
   1374 H2O + 687 ATP + 687 GTP + 11 Ala-tRNA(Ala) + 12 Arg-tRNA(Arg) + 19 Asn-tRNA(Asn) + 8 Asp-tRNA(Asp) + 9 Cys-tRNA(Cys) + 11 Gln-tRNA(Gln) + 9 Glu-tRNA(Glu) + 18 Gly-tRNA(Gly) + 7 His-tRNA(His) + 30 Ile-tRNA(Ile) + 46 Leu-tRNA(Leu) + 22 Lys-tRNA(Lys) + 5 Met-tRNA(Met) + 32 Phe-tRNA(Phe) + 9 Pro-tRNA(Pro) + 29 Ser-tRNA(Ser) + 24 Thr-tRNA(Thr) + 4 Trp-tRNA(Trp) + 16 Tyr-tRNA(Tyr) + 22 Val-tRNA(Val) → 1374 H+ + 1374 phosphate + 687 ADP + 687 GDP + 11 tRNA(Ala) + 12 tRNA(Arg) + 19 tRNA(Asn) + 8 tRNA(Asp) + 9 tRNA(Cys) + 11 tRNA(Gln) + 9 tRNA(Glu) + 18 tRNA(Gly) + 7 tRNA(His) + 30 tRNA(Ile) + 46 tRNA(Leu) + 22 tRNA(Lys) + 5 tRNA(Met) + 32 tRNA(Phe) + 9 tRNA(Pro) + 29 tRNA(Ser) + 24 tRNA(Thr) + 4 tRNA(Trp) + 16 tRNA(Tyr) + 22 tRNA(Val) + YEL004W_peptide  (cytoplasm)

18304. r_YEL006W_peptide_translation
   1346 H2O + 673 ATP + 673 GTP + 30 Ala-tRNA(Ala) + 12 Arg-tRNA(Arg) + 17 Asn-tRNA(Asn) + 10 Asp-tRNA(Asp) + 2 Cys-tRNA(Cys) + 15 Gln-tRNA(Gln) + 8 Glu-tRNA(Glu) + 22 Gly-tRNA(Gly) + 6 His-tRNA(His) + 19 Ile-tRNA(Ile) + 35 Leu-tRNA(Leu) + 22 Lys-tRNA(Lys) + 10 Met-tRNA(Met) + 19 Phe-tRNA(Phe) + 14 Pro-tRNA(Pro) + 26 Ser-tRNA(Ser) + 30 Thr-tRNA(Thr) + Trp-tRNA(Trp) + 17 Tyr-tRNA(Tyr) + 21 Val-tRNA(Val) → 1346 H+ + 1346 phosphate + 673 ADP + 673 GDP + 30 tRNA(Ala) + 12 tRNA(Arg) + 17 tRNA(Asn) + 10 tRNA(Asp) + 2 tRNA(Cys) + 15 tRNA(Gln) + 8 tRNA(Glu) + 22 tRNA(Gly) + 6 tRNA(His) + 19 tRNA(Ile) + 35 tRNA(Leu) + 22 tRNA(Lys) + 10 tRNA(Met) + 19 tRNA(Phe) + 14 tRNA(Pro) + 26 tRNA(Ser) + 30 tRNA(Thr) + tRNA(Trp) + 17 tRNA(Tyr) + 21 tRNA(Val) + YEL006W_peptide  (cytoplasm)

18305. r_YEL017C_A_peptide_translation
   178 H2O + 89 ATP + 89 GTP + 3 Ala-tRNA(Ala) + 4 Arg-tRNA(Arg) + Cys-tRNA(Cys) + 3 Gln-tRNA(Gln) + 4 Gly-tRNA(Gly) + 7 Ile-tRNA(Ile) + 6 Leu-tRNA(Leu) + Lys-tRNA(Lys) + 3 Met-tRNA(Met) + 2 Phe-tRNA(Phe) + Pro-tRNA(Pro) + 2 Ser-tRNA(Ser) + 2 Thr-tRNA(Thr) + Trp-tRNA(Trp) + Tyr-tRNA(Tyr) + 3 Val-tRNA(Val) → 178 H+ + 178 phosphate + 89 ADP + 89 GDP + 3 tRNA(Ala) + 4 tRNA(Arg) + tRNA(Cys) + 3 tRNA(Gln) + 4 tRNA(Gly) + 7 tRNA(Ile) + 6 tRNA(Leu) + tRNA(Lys) + 3 tRNA(Met) + 2 tRNA(Phe) + tRNA(Pro) + 2 tRNA(Ser) + 2 tRNA(Thr) + tRNA(Trp) + tRNA(Tyr) + 3 tRNA(Val) + YEL017C_A_peptide  (cytoplasm)

18306. r_YEL021W_peptide_translation
   1074 H2O + 537 ATP + 537 GTP + 25 Ala-tRNA(Ala) + 14 Arg-tRNA(Arg) + 6 Asn-tRNA(Asn) + 19 Asp-tRNA(Asp) + 4 Cys-tRNA(Cys) + 8 Gln-tRNA(Gln) + 17 Glu-tRNA(Glu) + 27 Gly-tRNA(Gly) + 4 His-tRNA(His) + 14 Ile-tRNA(Ile) + 26 Leu-tRNA(Leu) + 22 Lys-tRNA(Lys) + 7 Met-tRNA(Met) + 8 Phe-tRNA(Phe) + 7 Pro-tRNA(Pro) + 12 Ser-tRNA(Ser) + 17 Thr-tRNA(Thr) + 3 Trp-tRNA(Trp) + 9 Tyr-tRNA(Tyr) + 19 Val-tRNA(Val) → 1074 H+ + 1074 phosphate + 537 ADP + 537 GDP + 25 tRNA(Ala) + 14 tRNA(Arg) + 6 tRNA(Asn) + 19 tRNA(Asp) + 4 tRNA(Cys) + 8 tRNA(Gln) + 17 tRNA(Glu) + 27 tRNA(Gly) + 4 tRNA(His) + 14 tRNA(Ile) + 26 tRNA(Leu) + 22 tRNA(Lys) + 7 tRNA(Met) + 8 tRNA(Phe) + 7 tRNA(Pro) + 12 tRNA(Ser) + 17 tRNA(Thr) + 3 tRNA(Trp) + 9 tRNA(Tyr) + 19 tRNA(Val) + YEL021W_peptide  (cytoplasm)

18307. r_YEL024W_peptide_translation
   866 H2O + 433 ATP + 433 GTP + 18 Ala-tRNA(Ala) + 9 Arg-tRNA(Arg) + 7 Asn-tRNA(Asn) + 14 Asp-tRNA(Asp) + 5 Cys-tRNA(Cys) + 5 Gln-tRNA(Gln) + 8 Glu-tRNA(Glu) + 18 Gly-tRNA(Gly) + 5 His-tRNA(His) + 13 Ile-tRNA(Ile) + 17 Leu-tRNA(Leu) + 15 Lys-tRNA(Lys) + 9 Met-tRNA(Met) + 8 Phe-tRNA(Phe) + 12 Pro-tRNA(Pro) + 18 Ser-tRNA(Ser) + 11 Thr-tRNA(Thr) + 3 Trp-tRNA(Trp) + 5 Tyr-tRNA(Tyr) + 16 Val-tRNA(Val) → 866 H+ + 866 phosphate + 433 ADP + 433 GDP + 18 tRNA(Ala) + 9 tRNA(Arg) + 7 tRNA(Asn) + 14 tRNA(Asp) + 5 tRNA(Cys) + 5 tRNA(Gln) + 8 tRNA(Glu) + 18 tRNA(Gly) + 5 tRNA(His) + 13 tRNA(Ile) + 17 tRNA(Leu) + 15 tRNA(Lys) + 9 tRNA(Met) + 8 tRNA(Phe) + 12 tRNA(Pro) + 18 tRNA(Ser) + 11 tRNA(Thr) + 3 tRNA(Trp) + 5 tRNA(Tyr) + 16 tRNA(Val) + YEL024W_peptide  (cytoplasm)

18308. r_YEL027W_peptide_translation
   646 H2O + 323 ATP + 323 GTP + 19 Ala-tRNA(Ala) + 4 Arg-tRNA(Arg) + 2 Asn-tRNA(Asn) + 3 Asp-tRNA(Asp) + 6 Cys-tRNA(Cys) + 6 Gln-tRNA(Gln) + 2 Glu-tRNA(Glu) + 22 Gly-tRNA(Gly) + 16 Ile-tRNA(Ile) + 22 Leu-tRNA(Leu) + 3 Lys-tRNA(Lys) + 4 Met-tRNA(Met) + 8 Phe-tRNA(Phe) + 5 Pro-tRNA(Pro) + 10 Ser-tRNA(Ser) + 6 Thr-tRNA(Thr) + 6 Tyr-tRNA(Tyr) + 17 Val-tRNA(Val) → 646 H+ + 646 phosphate + 323 ADP + 323 GDP + 19 tRNA(Ala) + 4 tRNA(Arg) + 2 tRNA(Asn) + 3 tRNA(Asp) + 6 tRNA(Cys) + 6 tRNA(Gln) + 2 tRNA(Glu) + 22 tRNA(Gly) + 16 tRNA(Ile) + 22 tRNA(Leu) + 3 tRNA(Lys) + 4 tRNA(Met) + 8 tRNA(Phe) + 5 tRNA(Pro) + 10 tRNA(Ser) + 6 tRNA(Thr) + 6 tRNA(Tyr) + 17 tRNA(Val) + YEL027W_peptide  (cytoplasm)